AGORA2 Bacteroides sp 1 1 14: Galactose metabolism
Organism: Bacteroides sp 1 1 14
4 reactions and 39 genes.

1. UTP-Glucose-1-Phosphate Uridylyltransferase, EC 2.7.7.9
   D-Glucose 1-phosphate + proton + UTP <-> Diphosphate + UDPglucose  (cytosol)

2. UDPglucose 4-Epimerase, EC 5.1.3.2
   UDPglucose <-> UDP-D-galactose(2-)  (cytosol)
   Genes: 469585.3.peg.2271

3. b-galactosidase, EC 3.2.1.23
   Water + Lactose -> D-Galactose + D-glucose  (cytosol)
   Genes: 469585.3.peg.1059 or 469585.3.peg.1147 or 469585.3.peg.1345 or 469585.3.peg.1361 or 469585.3.peg.1799 or (469585.3.peg.1902 and 469585.3.peg.758 and 469585.3.peg.760 and 469585.3.peg.761) or 469585.3.peg.21 or 469585.3.peg.2189 or (469585.3.peg.2206 and 469585.3.peg.2207 and 469585.3.peg.2208 and 469585.3.peg.85) or (469585.3.peg.2212 and 469585.3.peg.2213) or (469585.3.peg.2476 and 469585.3.peg.3956 and 469585.3.peg.646) or 469585.3.peg.2594 or 469585.3.peg.2687 or (469585.3.peg.2884 and 469585.3.peg.913) or (469585.3.peg.3201 and 469585.3.peg.3202) or (469585.3.peg.3330 and 469585.3.peg.3909 and 469585.3.peg.3910) or 469585.3.peg.3459 or 469585.3.peg.3589 or 469585.3.peg.3615 or (469585.3.peg.751 and 469585.3.peg.753) or (469585.3.peg.766 and 469585.3.peg.767 and 469585.3.peg.770)

4. Galactokinase, EC 2.7.1.6
   ATP + D-Galactose -> ADP + D-galactopyranose 1-phosphate + proton  (cytosol)
   Genes: 469585.3.peg.988

Genes: 469585.3.peg.988, 469585.3.peg.1059, 469585.3.peg.1147, 469585.3.peg.1345, 469585.3.peg.1361, 469585.3.peg.1799, 469585.3.peg.1902, 469585.3.peg.758, 469585.3.peg.760, 469585.3.peg.761, 469585.3.peg.21, 469585.3.peg.2189, 469585.3.peg.2206, 469585.3.peg.2207, 469585.3.peg.2208, 469585.3.peg.85, 469585.3.peg.2212, 469585.3.peg.2213, 469585.3.peg.2476, 469585.3.peg.3956, 469585.3.peg.646, 469585.3.peg.2594, 469585.3.peg.2687, 469585.3.peg.2884, 469585.3.peg.913, 469585.3.peg.3201, 469585.3.peg.3202, 469585.3.peg.3330, 469585.3.peg.3909, 469585.3.peg.3910, 469585.3.peg.3459, 469585.3.peg.3589, 469585.3.peg.3615, 469585.3.peg.751, 469585.3.peg.753, 469585.3.peg.766, 469585.3.peg.767, 469585.3.peg.770, 469585.3.peg.2271